Lipoic acid metabolism - Chryseobacterium sp. IHB B 17019
KEGG pathway cih00785
Organism: Chryseobacterium sp. IHB B 17019 (Prokaryotes > Bacteria > Bacteroidota > Chryseobacterium)
Genes are placed on KEGG's reference pathway by orthology. The organism may not use every step.
Class: Metabolism > Metabolism of cofactors and vitamins

## Pyruvate oxidation, pyruvate => acetyl-CoA (module M00307, complete in this genome)
Step 1: Pyruvate + Thiamin diphosphate => 2-(alpha-Hydroxyethyl)thiamine diphosphate. Pyruvate + Thiamin diphosphate <=> 2-(alpha-Hydroxyethyl)thiamine diphosphate + CO2 (R00014, EC 1.2.4.1). Catalysed by pyruvate dehydrogenase E1 component subunit alpha: ATE47_06655; pyruvate dehydrogenase E1 component subunit beta: ATE47_11670.
Step 2: 2-(alpha-Hydroxyethyl)thiamine diphosphate + Enzyme N6-(lipoyl)lysine <=> [Dihydrolipoyllysine-residue acetyltransferase] S-acetyldihydrolipoyllysine + Thiamin diphosphate (R03270, EC 1.2.4.1). Catalysed by pyruvate dehydrogenase E1 component subunit alpha: ATE47_06655; pyruvate dehydrogenase E1 component subunit beta: ATE47_11670.
Step 3: [Dihydrolipoyllysine-residue acetyltransferase] S-acetyldihydrolipoyllysine => Acetyl-CoA + Enzyme N6-(dihydrolipoyl)lysine. Acetyl-CoA + Enzyme N6-(dihydrolipoyl)lysine <=> CoA + [Dihydrolipoyllysine-residue acetyltransferase] S-acetyldihydrolipoyllysine (R02569, EC 2.3.1.12). Catalysed by pyruvate dehydrogenase E2 component (dihydrolipoyllysine-residue acetyltransferase): ATE47_06660.
- Alternative to steps 1-3: Pyruvate => Acetyl-CoA. Pyruvate + CoA + NAD+ <=> Acetyl-CoA + CO2 + NADH + H+ (R00209, EC 1.2.1.104). Catalysed by pyruvate dehydrogenase E1 component subunit alpha: ATE47_06655; pyruvate dehydrogenase E1 component subunit beta: ATE47_11670; dihydrolipoyl dehydrogenase: ATE47_08430, ATE47_09540; pyruvate dehydrogenase E2 component (dihydrolipoyllysine-residue acetyltransferase): ATE47_06660.
Step 4: Enzyme N6-(dihydrolipoyl)lysine <=> Enzyme N6-(lipoyl)lysine. Enzyme N6-(dihydrolipoyl)lysine + NAD+ <=> Enzyme N6-(lipoyl)lysine + NADH + H+ (R07618, EC 1.8.1.4). Catalysed by dihydrolipoyl dehydrogenase: ATE47_08430, ATE47_09540.

## Lipoic acid biosynthesis, plants and bacteria, octanoyl-ACP => dihydrolipoyl-E2/H (module M00881, complete in this genome)
Step 1: Octanoyl-[acp] => [Lipoyl-carrier protein E2]-N6-octanoyl-L-lysine. Octanoyl-[acp] + Lipoyl-carrier protein E2 <=> [Lipoyl-carrier protein E2]-N6-octanoyl-L-lysine + Acyl-carrier protein (R12427, EC 2.3.1.181). Catalysed by lipoyl(octanoyl) transferase: ATE47_04740.
Step 2: [Lipoyl-carrier protein E2]-N6-octanoyl-L-lysine => Enzyme N6-(dihydrolipoyl)lysine. [Lipoyl-carrier protein E2]-N6-octanoyl-L-lysine + [Fe-S] cluster scaffold protein carrying a [4Fe-4S]2+ cluster + 2 S-Adenosyl-L-methionine + 2 Reduced [2Fe-2S] ferredoxin + 8 H+ <=> Enzyme N6-(dihydrolipoyl)lysine + [Fe-S] cluster scaffold protein + 2 Hydrogen sulfide + 4 Fe2+ + 2 L-Methionine + 2 5'-Deoxyadenosine + 2 Oxidized [2Fe-2S] ferredoxin (R12423, EC 2.8.1.8). Catalysed by lipoyl synthase: ATE47_02815.
Step 3: From the substrate of step 1: Octanoyl-[acp] => [Glycine cleavage system H]-N6-octanoyl-L-lysine. Octanoyl-[acp] + Glycine cleavage system H <=> [Glycine cleavage system H]-N6-octanoyl-L-lysine + Acyl-carrier protein (R12428, EC 2.3.1.181). Catalysed by lipoyl(octanoyl) transferase: ATE47_04740.
Step 4: [Glycine cleavage system H]-N6-octanoyl-L-lysine => Dihydrolipoylprotein. [Glycine cleavage system H]-N6-octanoyl-L-lysine + [Fe-S] cluster scaffold protein carrying a [4Fe-4S]2+ cluster + 2 S-Adenosyl-L-methionine + 2 Reduced [2Fe-2S] ferredoxin + 8 H+ <=> Dihydrolipoylprotein + [Fe-S] cluster scaffold protein + 2 Hydrogen sulfide + 4 Fe2+ + 2 L-Methionine + 2 5'-Deoxyadenosine + 2 Oxidized [2Fe-2S] ferredoxin (R12424, EC 2.8.1.8). Catalysed by lipoyl synthase: ATE47_02815.

## Glycine cleavage system (module M00621, complete in this genome)
Step 1: Glycine + Lipoylprotein <=> [Protein]-S8-aminomethyldihydrolipoyllysine + CO2 (R03425, EC 1.4.4.2). Catalysed by glycine cleavage system P protein (glycine dehydrogenase): ATE47_08850.
Step 2: [Protein]-S8-aminomethyldihydrolipoyllysine + Tetrahydrofolate <=> Dihydrolipoylprotein + 5,10-Methylenetetrahydrofolate + Ammonia (R04125, EC 2.1.2.10). Catalysed by glycine cleavage system T protein (aminomethyltransferase): ATE47_04970.
Step 3: Dihydrolipoylprotein <=> Lipoylprotein. Dihydrolipoylprotein + NAD+ <=> Lipoylprotein + NADH + H+ (R03815, EC 1.8.1.4). Catalysed by dihydrolipoyl dehydrogenase: ATE47_08430, ATE47_09540.
Step 4: From the substrate of step 2: Glycine + Tetrahydrofolate => Ammonia + 5,10-Methylenetetrahydrofolate. Glycine + Tetrahydrofolate + NAD+ <=> 5,10-Methylenetetrahydrofolate + Ammonia + CO2 + NADH + H+ (R01221, EC 1.4.1.27). Catalysed by glycine cleavage system P protein (glycine dehydrogenase): ATE47_08850; dihydrolipoyl dehydrogenase: ATE47_08430, ATE47_09540; glycine cleavage system T protein (aminomethyltransferase): ATE47_04970; glycine cleavage system H protein: ATE47_14060.

## Further reactions
- 2-Oxoglutarate + Thiamin diphosphate => 3-Carboxy-1-hydroxypropyl-ThPP. 2-Oxoglutarate + Thiamin diphosphate <=> 3-Carboxy-1-hydroxypropyl-ThPP + CO2 (R00621, EC 1.2.4.2). Catalysed by 2-oxoglutarate dehydrogenase E1 component: ATE47_08220.
- 3-Carboxy-1-hydroxypropyl-ThPP + Enzyme N6-(lipoyl)lysine <=> [Dihydrolipoyllysine-residue succinyltransferase] S-succinyldihydrolipoyllysine + Thiamin diphosphate (R03316, EC 1.2.4.2). Catalysed by 2-oxoglutarate dehydrogenase E1 component: ATE47_08220.
- Links Thiamin diphosphate + 3-Methyl-2-oxobutanoic acid and 2-Methyl-1-hydroxypropyl-ThPP. 3-Methyl-2-oxobutanoic acid + Thiamin diphosphate <=> 2-Methyl-1-hydroxypropyl-ThPP + CO2 (R07599, EC 1.2.4.4). Catalysed by 2-oxoisovalerate dehydrogenase E1 component: ATE47_04350.
- Links 2-Methyl-1-hydroxypropyl-ThPP + Enzyme N6-(lipoyl)lysine and Thiamin diphosphate + [Dihydrolipoyllysine-residue (2-methylpropanoyl)transferase] S-(2-methylpropanoyl)dihydrolipoyllysine. 2-Methyl-1-hydroxypropyl-ThPP + Enzyme N6-(lipoyl)lysine <=> [Dihydrolipoyllysine-residue (2-methylpropanoyl)transferase] S-(2-methylpropanoyl)dihydrolipoyllysine + Thiamin diphosphate (R07600, EC 1.2.4.4). Catalysed by 2-oxoisovalerate dehydrogenase E1 component: ATE47_04350.
- Links Thiamin diphosphate + 4-Methyl-2-oxopentanoate and 3-Methyl-1-hydroxybutyl-ThPP. 4-Methyl-2-oxopentanoate + Thiamin diphosphate <=> 3-Methyl-1-hydroxybutyl-ThPP + CO2 (R07601, EC 1.2.4.4). Catalysed by 2-oxoisovalerate dehydrogenase E1 component: ATE47_04350.
- Links 3-Methyl-1-hydroxybutyl-ThPP + Enzyme N6-(lipoyl)lysine and Thiamin diphosphate + [Dihydrolipoyllysine-residue (2-methylpropanoyl)transferase] S-(3-methylbutanoyl)dihydrolipoyllysine. 3-Methyl-1-hydroxybutyl-ThPP + Enzyme N6-(lipoyl)lysine <=> [Dihydrolipoyllysine-residue (2-methylpropanoyl)transferase] S-(3-methylbutanoyl)dihydrolipoyllysine + Thiamin diphosphate (R07602, EC 1.2.4.4). Catalysed by 2-oxoisovalerate dehydrogenase E1 component: ATE47_04350.
- Links Thiamin diphosphate + (S)-3-Methyl-2-oxopentanoic acid and 2-Methyl-1-hydroxybutyl-ThPP. (S)-3-Methyl-2-oxopentanoic acid + Thiamin diphosphate <=> 2-Methyl-1-hydroxybutyl-ThPP + CO2 (R07603, EC 1.2.4.4). Catalysed by 2-oxoisovalerate dehydrogenase E1 component: ATE47_04350.
- Links 2-Methyl-1-hydroxybutyl-ThPP + Enzyme N6-(lipoyl)lysine and Thiamin diphosphate + [Dihydrolipoyllysine-residue (2-methylpropanoyl)transferase] S-(2-methylbutanoyl)dihydrolipoyllysine. 2-Methyl-1-hydroxybutyl-ThPP + Enzyme N6-(lipoyl)lysine <=> [Dihydrolipoyllysine-residue (2-methylpropanoyl)transferase] S-(2-methylbutanoyl)dihydrolipoyllysine + Thiamin diphosphate (R07604, EC 1.2.4.4). Catalysed by 2-oxoisovalerate dehydrogenase E1 component: ATE47_04350.
- [Dihydrolipoyllysine-residue succinyltransferase] S-glutaryldihydrolipoyllysine => Enzyme N6-(dihydrolipoyl)lysine + Glutaryl-CoA. Glutaryl-CoA + Enzyme N6-(dihydrolipoyl)lysine <=> CoA + [Dihydrolipoyllysine-residue succinyltransferase] S-glutaryldihydrolipoyllysine (R02571, EC 2.3.1.61). Catalysed by 2-oxoglutarate dehydrogenase E2 component (dihydrolipoamide succinyltransferase): ATE47_08165, ATE47_08215.
- [Dihydrolipoyllysine-residue succinyltransferase] S-succinyldihydrolipoyllysine => Succinyl-CoA + Enzyme N6-(dihydrolipoyl)lysine. Succinyl-CoA + Enzyme N6-(dihydrolipoyl)lysine <=> CoA + [Dihydrolipoyllysine-residue succinyltransferase] S-succinyldihydrolipoyllysine (R02570, EC 2.3.1.61). Catalysed by 2-oxoglutarate dehydrogenase E2 component (dihydrolipoamide succinyltransferase): ATE47_08165, ATE47_08215.

## Modules complete in this genome
- Glycine cleavage system (M00621)
- Pyruvate oxidation, pyruvate => acetyl-CoA (M00307)
- Lipoic acid biosynthesis, plants and bacteria, octanoyl-ACP => dihydrolipoyl-E2/H (M00881)
